A KEGG organism pathway
Organism: Lactobacillus helveticus H9 (Prokaryotes > Bacteria > Bacilli > Lactobacillus)
Projected from a reference pathway through KEGG orthologs, so not all of it need apply to this organism.

Genes:
cbh (LBH_0786): Choloylglycine hydrolase [K01442; EC 3.5.1.24]

This pathway is Secondary bile acid biosynthesis - Lactobacillus helveticus H9.
KEGG pathway lhh00121
Class: Metabolism > Lipid metabolism
